One subsystem of BiGGr 2067421_3, a genome-scale metabolic model of Escherichia coli O25:H4 (genome 2067421.3): 9 reactions and 9 genes.
The model file names no subsystems; reactions are grouped by the subsystem or pathway that their identifiers have in BiGG, VMH, KEGG or MetaCyc, so a group may be only a fragment of its pathway.

1. cytidine kinase (GTP)
   cytidine + GTP(4-) → cytidine 5'-monophosphate(2-) + GDP(3-) + hydron  (cytosol)
   Genes: MGNJPJKJ_01736
   Rhea 28162

2. deoxyuridine phosphorylase
   2'-deoxyuridine + phosphate ⇌ 2-deoxy-alpha-D-ribose 1-phosphate(2-) + uracil  (cytosol)
   Genes: MGNJPJKJ_04073 or MGNJPJKJ_04071
   Rhea 22824

3. purine-nucleoside phosphorylase (Deoxyadenosine)
   2'-deoxyadenosine + phosphate ⇌ 2-deoxy-alpha-D-ribose 1-phosphate(2-) + adenine  (cytosol)
   Genes: MGNJPJKJ_04071
   Rhea 27742

4. uridine kinase (ATP:Uridine)
   ATP(4-) + uridine → ADP(3-) + hydron + uridine 5'-monophosphate(2-)  (cytosol)
   Genes: MGNJPJKJ_01736
   Rhea 16825

5. Nucleoside triphosphate pyrophosphorylase (gtp)
   GTP(4-) + H2O → guanosine 5'-monophosphate(2-) + hydron + diphosphate(3-)  (cytosol)
   Genes: MGNJPJKJ_03951 or MGNJPJKJ_01055
   Rhea 29391

6. ADPribose diphosphatase
   ADP-D-ribose(2-) + H2O → adenosine 5'-monophosphate(2-) + 2 hydron + D-ribofuranose 5-phosphate(2-)  (cytosol)
   Genes: MGNJPJKJ_00326 or MGNJPJKJ_00678
   Rhea 10412

7. Nucleoside triphosphate pyrophosphorylase (itp)
   H2O + ITP(4-) → hydron + IMP(2-) + diphosphate(3-)  (cytosol)
   Genes: MGNJPJKJ_00866
   Rhea 29399

8. Nucleoside triphosphate pyrophosphorylase (xtp)
   H2O + XTP(4-) → hydron + diphosphate(3-) + 5'-xanthylate(2-)  (cytosol)
   Genes: MGNJPJKJ_00866
   Rhea 28610

9. pyridoxamine kinase
   ATP(4-) + pyridoxaminium(1+) → ADP(3-) + hydron + pyridoxamine 5'-phosphate(1-)  (cytosol)
   Genes: MGNJPJKJ_01412
   Rhea 25104

Genes: MGNJPJKJ_01736, MGNJPJKJ_04073, MGNJPJKJ_04071, MGNJPJKJ_03951, MGNJPJKJ_01055, MGNJPJKJ_00326, MGNJPJKJ_00678, MGNJPJKJ_00866, MGNJPJKJ_01412

Subsystem: Nucleotide Metabolism